aliphatic glucosinolate biosynthesis, side chain elongation cycle in an organism or community that the file does not name
Subsystem of metaCyc (sthiele/pyasp), a genome-scale metabolic model of an organism or community that the file does not name. It holds 10 reactions.
The model file names no subsystems; reactions are grouped by the subsystem or pathway that their identifiers have in BiGG, VMH, KEGG or MetaCyc, so a group may be only a fragment of its pathway.

1. acetyl-CoA:5-methylthio-2-oxopentanoate C-acetyltransferase(thioester-hydrolysing, carboxymethyl-forming) (RXNQT-4163)
   2-oxo-5-methylthiopentanoic-acid: C6H9O3S + acetyl-CoA: C23H34N7O17P3S + H2O: H2O <-> H+: H + 2-(3'-methylthio)propylmalate: C8H12O5S + coenzyme A: C21H32N7O16P3S  (CCO-CYTOSOL)

2. acetyl-CoA:6-methylthio-2-oxohexanoate C-acetyltransferase(thioester-hydrolysing, carboxymethyl-forming) (RXNQT-4166)
   2-oxo-6-methylthiohexanoate: C7H11O3S + acetyl-CoA: C23H34N7O17P3S + H2O: H2O <-> H+: H + 2-(4'-methylthio)butylmalate: C9H14O5S + coenzyme A: C21H32N7O16P3S  (CCO-CYTOSOL)

3. acetyl-CoA:7-methylthio-2-oxoheptanoate C-acetyltransferase(thioester-hydrolysing, carboxymethyl-forming) (RXNQT-4169)
   2-oxo-7-methylthioheptanoate: C8H13O3S + acetyl-CoA: C23H34N7O17P3S + H2O: H2O <-> H+: H + 2-(5'-methylthio)pentylmalate: C10H16O5S + coenzyme A: C21H32N7O16P3S  (CCO-CYTOSOL)

4. acetyl-CoA:8-methylthio-2-oxooctanoate C-acetyltransferase(thioester-hydrolysing, carboxymethyl-forming) (RXNQT-4172)
   2-oxo-8-methylthiooctanoate: C9H15O3S + acetyl-CoA: C23H34N7O17P3S + H2O: H2O <-> H+: H + 2-(6'-methylthio)hexylmalate: C11H18O5S + coenzyme A: C21H32N7O16P3S  (CCO-CYTOSOL)

5. acetyl-CoA:9-methylthio-2-oxononanoate C-acetyltransferase(thioester-hydrolysing, carboxymethyl-forming) (RXNQT-4175)
   2-oxo-9-methylthiononanoate: C10H17O3S + acetyl-CoA: C23H34N7O17P3S + H2O: H2O <-> H+: H + 2-(7'-methylthio)heptylmalate: C12H20O5S + coenzyme A: C21H32N7O16P3S  (CCO-CYTOSOL)

6. RXNQT-4345
   2-oxo-6-methylthiohexanoate: C7H11O3S + a standard alpha amino acid: C2H4NO2R <-> dihomomethionine: C7H15NO2S + a 2-oxo acid: C2O3R  (CCO-CYTOSOL)

7. RXNQT-4346
   2-oxo-7-methylthioheptanoate: C8H13O3S + a standard alpha amino acid: C2H4NO2R <-> trihomomethionine: C8H17NO2S + a 2-oxo acid: C2O3R  (CCO-CYTOSOL)

8. RXNQT-4347
   2-oxo-8-methylthiooctanoate: C9H15O3S + a standard alpha amino acid: C2H4NO2R <-> tetrahomomethionine: C9H19NO2S + a 2-oxo acid: C2O3R  (CCO-CYTOSOL)

9. RXNQT-4348
   2-oxo-9-methylthiononanoate: C10H17O3S + a standard alpha amino acid: C2H4NO2R <-> pentahomomethionine: C10H21NO2S + a 2-oxo acid: C2O3R  (CCO-CYTOSOL)

10. RXNQT-4349
   2-oxo-10-methylthiodecanoate: C11H19O3S + a standard alpha amino acid: C2H4NO2R <-> hexahomomethionine: C11H23NO2S + a 2-oxo acid: C2O3R  (CCO-CYTOSOL)